Pathway: Fatty acid biosynthesis - Pantoea sp. MT58
KEGG pathway pamt00061
Organism: Pantoea sp. MT58 (Prokaryotes > Bacteria > Enterobacteria > Pantoea)
Projected from a reference pathway through KEGG orthologs, so not all of it need apply to this organism.
Only part of this genome's gene assignments is listed here.
Class: Metabolism > Lipid metabolism

Fatty acid biosynthesis, elongation (module M00083, complete in this genome)
1. Acetyl-[acyl-carrier protein] + Malonyl-[acyl-carrier protein] => Acetoacetyl-[acp]. Acetyl-[acyl-carrier protein] + Malonyl-[acyl-carrier protein] <=> Acetoacetyl-[acp] + CO2 + Acyl-carrier protein (R04355, EC 2.3.1.179, 2.3.1.41). Catalysed by 3-oxoacyl-[acyl-carrier-protein] synthase I: fabB (IAI47_06180); 3-oxoacyl-[acyl-carrier-protein] synthase II: fabF (IAI47_21695).
2. Acetoacetyl-[acp] <=> (3R)-3-Hydroxybutanoyl-[acyl-carrier protein]. Reaction R04533.
3. (3R)-3-Hydroxybutanoyl-[acyl-carrier protein] <=> But-2-enoyl-[acyl-carrier protein]. (3R)-3-Hydroxybutanoyl-[acyl-carrier protein] <=> But-2-enoyl-[acyl-carrier protein] + H2O (R04428, EC 4.2.1.59). Catalysed by 3-hydroxyacyl-[acyl-carrier protein] dehydratase / trans-2-decenoyl-[acyl-carrier protein] isomerase: fabA (IAI47_12660); 3-hydroxyacyl-[acyl-carrier-protein] dehydratase: fabZ (IAI47_15475).
4. But-2-enoyl-[acyl-carrier protein] <=> Butyryl-[acp]. Butyryl-[acp] + NAD+ <=> But-2-enoyl-[acyl-carrier protein] + NADH + H+ (R04429, EC 1.3.1.9). Catalysed by enoyl-[acyl-carrier protein] reductase I: fabI (IAI47_09355). Alternatively: Butyryl-[acp] + NADP+ <=> But-2-enoyl-[acyl-carrier protein] + NADPH + H+ (R04430, EC 1.3.1.10). Catalysed by enoyl-[acyl-carrier protein] reductase I: fabI.
5. Butyryl-[acp] + Malonyl-[acyl-carrier protein] => 3-Oxohexanoyl-[acp]. Butyryl-[acp] + Malonyl-[acyl-carrier protein] <=> 3-Oxohexanoyl-[acp] + CO2 + Acyl-carrier protein (R04952, EC 2.3.1.179, 2.3.1.41). Catalysed by 3-oxoacyl-[acyl-carrier-protein] synthase I: fabB; 3-oxoacyl-[acyl-carrier-protein] synthase II: fabF.
6. 3-Oxohexanoyl-[acp] <=> (3R)-3-Hydroxyhexanoyl-[acyl-carrier protein]. Reaction R04953.
7. (3R)-3-Hydroxyhexanoyl-[acyl-carrier protein] <=> trans-Hex-2-enoyl-[acp]. (3R)-3-Hydroxyhexanoyl-[acyl-carrier protein] <=> trans-Hex-2-enoyl-[acp] + H2O (R04954, EC 4.2.1.59). Catalysed by 3-hydroxyacyl-[acyl-carrier protein] dehydratase / trans-2-decenoyl-[acyl-carrier protein] isomerase: fabA; 3-hydroxyacyl-[acyl-carrier-protein] dehydratase: fabZ.
8. trans-Hex-2-enoyl-[acp] <=> Hexanoyl-[acp]. Hexanoyl-[acp] + NAD+ <=> trans-Hex-2-enoyl-[acp] + NADH + H+ (R04955, EC 1.3.1.9). Catalysed by enoyl-[acyl-carrier protein] reductase I: fabI. Alternatively: Hexanoyl-[acp] + NADP+ <=> trans-Hex-2-enoyl-[acp] + NADPH + H+ (R04956, EC 1.3.1.10). Catalysed by enoyl-[acyl-carrier protein] reductase I: fabI.
9. Hexanoyl-[acp] + Malonyl-[acyl-carrier protein] => 3-Oxooctanoyl-[acp]. Hexanoyl-[acp] + Malonyl-[acyl-carrier protein] <=> 3-Oxooctanoyl-[acp] + CO2 + Acyl-carrier protein (R04957, EC 2.3.1.179, 2.3.1.41). Catalysed by 3-oxoacyl-[acyl-carrier-protein] synthase I: fabB; 3-oxoacyl-[acyl-carrier-protein] synthase II: fabF.
10. 3-Oxooctanoyl-[acp] <=> (3R)-3-Hydroxyoctanoyl-[acyl-carrier protein]. Reaction R04536.
11. (3R)-3-Hydroxyoctanoyl-[acyl-carrier protein] <=> trans-Oct-2-enoyl-[acp]. (3R)-3-Hydroxyoctanoyl-[acyl-carrier protein] <=> trans-Oct-2-enoyl-[acp] + H2O (R04537, EC 4.2.1.59). Catalysed by 3-hydroxyacyl-[acyl-carrier protein] dehydratase / trans-2-decenoyl-[acyl-carrier protein] isomerase: fabA; 3-hydroxyacyl-[acyl-carrier-protein] dehydratase: fabZ.
12. trans-Oct-2-enoyl-[acp] <=> Octanoyl-[acp]. Octanoyl-[acp] + NAD+ <=> trans-Oct-2-enoyl-[acp] + NADH + H+ (R04958, EC 1.3.1.9). Catalysed by enoyl-[acyl-carrier protein] reductase I: fabI. Alternatively: Octanoyl-[acp] + NADP+ <=> trans-Oct-2-enoyl-[acp] + NADPH + H+ (R04959, EC 1.3.1.10). Catalysed by enoyl-[acyl-carrier protein] reductase I: fabI.
13. Octanoyl-[acp] + Malonyl-[acyl-carrier protein] => 3-Oxodecanoyl-[acp]. Octanoyl-[acp] + Malonyl-[acyl-carrier protein] <=> 3-Oxodecanoyl-[acp] + CO2 + Acyl-carrier protein (R04960, EC 2.3.1.179, 2.3.1.41). Catalysed by 3-oxoacyl-[acyl-carrier-protein] synthase I: fabB; 3-oxoacyl-[acyl-carrier-protein] synthase II: fabF.
14. 3-Oxodecanoyl-[acp] <=> (3R)-3-Hydroxydecanoyl-[acyl-carrier protein]. Reaction R04534.
15. (3R)-3-Hydroxydecanoyl-[acyl-carrier protein] <=> trans-Dec-2-enoyl-[acp]. (3R)-3-Hydroxydecanoyl-[acyl-carrier protein] <=> trans-Dec-2-enoyl-[acp] + H2O (R04535, EC 4.2.1.59). Catalysed by 3-hydroxyacyl-[acyl-carrier protein] dehydratase / trans-2-decenoyl-[acyl-carrier protein] isomerase: fabA; 3-hydroxyacyl-[acyl-carrier-protein] dehydratase: fabZ.
16. trans-Dec-2-enoyl-[acp] <=> Decanoyl-[acp]. Decanoyl-[acp] + NAD+ <=> trans-Dec-2-enoyl-[acp] + NADH + H+ (R04961, EC 1.3.1.9). Catalysed by enoyl-[acyl-carrier protein] reductase I: fabI. Alternatively: Decanoyl-[acp] + NADP+ <=> trans-Dec-2-enoyl-[acp] + NADPH + H+ (R04962, EC 1.3.1.10). Catalysed by enoyl-[acyl-carrier protein] reductase I: fabI.
17. Decanoyl-[acp] + Malonyl-[acyl-carrier protein] => 3-Oxododecanoyl-[acp]. Decanoyl-[acp] + Malonyl-[acyl-carrier protein] <=> 3-Oxododecanoyl-[acp] + CO2 + Acyl-carrier protein (R04963, EC 2.3.1.179, 2.3.1.41). Catalysed by 3-oxoacyl-[acyl-carrier-protein] synthase I: fabB; 3-oxoacyl-[acyl-carrier-protein] synthase II: fabF.
18. 3-Oxododecanoyl-[acp] <=> (3R)-3-Hydroxydodecanoyl-[acyl-carrier protein]. Reaction R04964.
19. (3R)-3-Hydroxydodecanoyl-[acyl-carrier protein] <=> trans-Dodec-2-enoyl-[acp]. (3R)-3-Hydroxydodecanoyl-[acyl-carrier protein] <=> trans-Dodec-2-enoyl-[acp] + H2O (R04965, EC 4.2.1.59). Catalysed by 3-hydroxyacyl-[acyl-carrier protein] dehydratase / trans-2-decenoyl-[acyl-carrier protein] isomerase: fabA; 3-hydroxyacyl-[acyl-carrier-protein] dehydratase: fabZ.
20. trans-Dodec-2-enoyl-[acp] <=> Dodecanoyl-[acyl-carrier protein]. Dodecanoyl-[acyl-carrier protein] + NAD+ <=> trans-Dodec-2-enoyl-[acp] + NADH + H+ (R04724, EC 1.3.1.9). Catalysed by enoyl-[acyl-carrier protein] reductase I: fabI. Alternatively: Dodecanoyl-[acyl-carrier protein] + NADP+ <=> trans-Dodec-2-enoyl-[acp] + NADPH + H+ (R04725, EC 1.3.1.10). Catalysed by enoyl-[acyl-carrier protein] reductase I: fabI.
21. Dodecanoyl-[acyl-carrier protein] + Malonyl-[acyl-carrier protein] => 3-Oxotetradecanoyl-[acp]. Dodecanoyl-[acyl-carrier protein] + Malonyl-[acyl-carrier protein] <=> 3-Oxotetradecanoyl-[acp] + CO2 + Acyl-carrier protein (R04726, EC 2.3.1.179, 2.3.1.41). Catalysed by 3-oxoacyl-[acyl-carrier-protein] synthase I: fabB; 3-oxoacyl-[acyl-carrier-protein] synthase II: fabF.
22. 3-Oxotetradecanoyl-[acp] <=> (3R)-3-Hydroxytetradecanoyl-[acyl-carrier protein]. Reaction R04566.
23. (3R)-3-Hydroxytetradecanoyl-[acyl-carrier protein] <=> trans-Tetradec-2-enoyl-[acp]. (3R)-3-Hydroxytetradecanoyl-[acyl-carrier protein] <=> trans-Tetradec-2-enoyl-[acp] + H2O (R04568, EC 4.2.1.59). Catalysed by 3-hydroxyacyl-[acyl-carrier protein] dehydratase / trans-2-decenoyl-[acyl-carrier protein] isomerase: fabA; 3-hydroxyacyl-[acyl-carrier-protein] dehydratase: fabZ.
24. trans-Tetradec-2-enoyl-[acp] <=> Tetradecanoyl-[acp]. Tetradecanoyl-[acp] + NAD+ <=> trans-Tetradec-2-enoyl-[acp] + NADH + H+ (R04966, EC 1.3.1.9). Catalysed by enoyl-[acyl-carrier protein] reductase I: fabI. Alternatively: Tetradecanoyl-[acp] + NADP+ <=> trans-Tetradec-2-enoyl-[acp] + NADPH + H+ (R04967, EC 1.3.1.10). Catalysed by enoyl-[acyl-carrier protein] reductase I: fabI.
25. Tetradecanoyl-[acp] + Malonyl-[acyl-carrier protein] => 3-Oxohexadecanoyl-[acp]. Tetradecanoyl-[acp] + Malonyl-[acyl-carrier protein] <=> 3-Oxohexadecanoyl-[acp] + CO2 + Acyl-carrier protein (R04968, EC 2.3.1.179, 2.3.1.41). Catalysed by 3-oxoacyl-[acyl-carrier-protein] synthase I: fabB; 3-oxoacyl-[acyl-carrier-protein] synthase II: fabF.
26. 3-Oxohexadecanoyl-[acp] <=> (3R)-3-Hydroxypalmitoyl-[acyl-carrier protein]. Reaction R04543.
27. (3R)-3-Hydroxypalmitoyl-[acyl-carrier protein] <=> trans-Hexadec-2-enoyl-[acp]. (3R)-3-Hydroxypalmitoyl-[acyl-carrier protein] <=> trans-Hexadec-2-enoyl-[acp] + H2O (R04544, EC 4.2.1.59). Catalysed by 3-hydroxyacyl-[acyl-carrier protein] dehydratase / trans-2-decenoyl-[acyl-carrier protein] isomerase: fabA; 3-hydroxyacyl-[acyl-carrier-protein] dehydratase: fabZ.
28. trans-Hexadec-2-enoyl-[acp] <=> Hexadecanoyl-[acp]. Hexadecanoyl-[acp] + NAD+ <=> trans-Hexadec-2-enoyl-[acp] + NADH + H+ (R04969, EC 1.3.1.9). Catalysed by enoyl-[acyl-carrier protein] reductase I: fabI. Alternatively: Hexadecanoyl-[acp] + NADP+ <=> trans-Hexadec-2-enoyl-[acp] + NADPH + H+ (R04970, EC 1.3.1.10). Catalysed by enoyl-[acyl-carrier protein] reductase I: fabI.

Fatty acid biosynthesis, initiation (module M00082, partly present)
1. Acetyl-CoA <=> Malonyl-CoA. ATP + Acetyl-CoA + HCO3- <=> ADP + Orthophosphate + Malonyl-CoA (R00742, EC 6.4.1.2). Catalysed by acetyl-CoA carboxylase, biotin carboxylase subunit: accC (IAI47_02405); acetyl-CoA carboxylase carboxyl transferase subunit alpha: accA (IAI47_15450); acetyl-CoA carboxylase carboxyl transferase subunit beta: accD (IAI47_06255); acetyl-CoA carboxylase biotin carboxyl carrier protein: accB (IAI47_02410).
2. Malonyl-CoA => Malonyl-[acyl-carrier protein]. Malonyl-CoA + Acyl-carrier protein <=> CoA + Malonyl-[acyl-carrier protein] (R01626, EC 2.3.1.39). Catalysed by [acyl-carrier-protein] S-malonyltransferase: fabD (IAI47_12075).
3. From the substrate of step 1: Acetyl-CoA => Acetyl-[acyl-carrier protein]. Reaction R01624.
4. Acetyl-[acyl-carrier protein] + Malonyl-[acyl-carrier protein] => Acetoacetyl-[acp]. Reaction R04355 (fabB, fabF), as in step 1 of module M00083.

Further reactions
* Hexadecanoic acid => Palmitoyl-CoA. ATP + Hexadecanoic acid + CoA <=> AMP + Palmitoyl-CoA + Diphosphate (R01280, EC 6.2.1.3). Catalysed by long-chain-fatty-acid---CoA ligase: fadD (IAI47_08835).
* Acyl-[acyl-carrier protein] + Malonyl-[acyl-carrier protein] => 3-Oxoacyl-[acyl-carrier protein]. Acyl-[acyl-carrier protein] + Malonyl-[acyl-carrier protein] <=> 3-Oxoacyl-[acyl-carrier protein] + CO2 + Acyl-carrier protein (R02768, EC 2.3.1.179, 2.3.1.41). Catalysed by 3-oxoacyl-[acyl-carrier-protein] synthase I: fabB; 3-oxoacyl-[acyl-carrier-protein] synthase II: fabF.
* (3R)-3-Hydroxyacyl-[acyl-carrier protein] <=> trans-2,3-Dehydroacyl-[acyl-carrier protein]. (3R)-3-Hydroxyacyl-[acyl-carrier protein] <=> trans-2,3-Dehydroacyl-[acyl-carrier protein] + H2O (R10208, EC 4.2.1.59). Catalysed by 3-hydroxyacyl-[acyl-carrier protein] dehydratase / trans-2-decenoyl-[acyl-carrier protein] isomerase: fabA; 3-hydroxyacyl-[acyl-carrier-protein] dehydratase: fabZ.
* trans-2,3-Dehydroacyl-[acyl-carrier protein] <=> Acyl-[acyl-carrier protein]. Acyl-[acyl-carrier protein] + NAD+ <=> trans-2,3-Dehydroacyl-[acyl-carrier protein] + NADH + H+ (R01403, EC 1.3.1.9). Catalysed by enoyl-[acyl-carrier protein] reductase I: fabI.
* trans-2,3-Dehydroacyl-[acyl-carrier protein] <=> Acyl-[acyl-carrier protein]. Acyl-[acyl-carrier protein] + NADP+ <=> trans-2,3-Dehydroacyl-[acyl-carrier protein] + NADPH + H+ (R01404, EC 1.3.1.10). Catalysed by enoyl-[acyl-carrier protein] reductase I: fabI.
* Hexadecanoyl-[acp] + Malonyl-[acyl-carrier protein] => 3-Oxostearoyl-[acp]. Hexadecanoyl-[acp] + Malonyl-[acyl-carrier protein] <=> 3-Oxostearoyl-[acp] + Acyl-carrier protein + CO2 (R07762, EC 2.3.1.179, 2.3.1.41). Catalysed by 3-oxoacyl-[acyl-carrier-protein] synthase I: fabB; 3-oxoacyl-[acyl-carrier-protein] synthase II: fabF.
* (3R)-3-Hydroxyoctadecanoyl-[acyl-carrier protein] <=> (2E)-Octadecenoyl-[acp]. (3R)-3-Hydroxyoctadecanoyl-[acyl-carrier protein] <=> (2E)-Octadecenoyl-[acp] + H2O (R07764, EC 2.3.1.-, 4.2.1.-). Catalysed by 3-hydroxyacyl-[acyl-carrier-protein] dehydratase: fabZ.
* (2E)-Octadecenoyl-[acp] <=> Octadecanoyl-[acyl-carrier protein]. (2E)-Octadecenoyl-[acp] + NADH + H+ <=> Octadecanoyl-[acyl-carrier protein] + NAD+ (R07765, EC 1.3.1.9). Catalysed by enoyl-[acyl-carrier protein] reductase I: fabI.
* trans-Dec-2-enoyl-[acp] <=> cis-Dec-3-enoyl-[acp] (R07639, EC 5.3.3.14). Catalysed by 3-hydroxyacyl-[acyl-carrier protein] dehydratase / trans-2-decenoyl-[acyl-carrier protein] isomerase: fabA.
* Long-chain fatty acid => Long-chain acyl-CoA. ATP + Long-chain fatty acid + CoA <=> AMP + Diphosphate + Long-chain acyl-CoA (R00390, EC 6.2.1.3). Catalysed by long-chain-fatty-acid---CoA ligase: fadD.

Modules complete in this genome
* beta-Oxidation, acyl-CoA synthesis (M00086)
* Fatty acid biosynthesis, elongation (M00083)
